One subsystem of The Consensus Genome-Scale Metabolic Model of Yeast (hongzhonglu/digital_cell_course), a genome-scale metabolic model of Saccharomyces cerevisiae S288C: 6 reactions and 6 genes.

- NAD + 3-chlorobenzyl alcohol ⇌ H+ + NADH + 3-chlorobenzaldehyde in the cytoplasm. Putative aryl-alcohol dehydrogenase AAD3 (EC 1.1.1.-), encoded by AAD3 or AAD4 or AAD10 or AAD14 or AAD15 or YPL088W. added after new annotation (PR #142)
- NAD + 3-hydroxybenzyl alcohol ⇌ H+ + NADH + 3-hydroxybenzaldehyde in the cytoplasm. Putative aryl-alcohol dehydrogenase AAD3 (EC 1.1.1.-), encoded by AAD3 or AAD4 or AAD10 or AAD14 or AAD15 or YPL088W. added after new annotation (PR #142)
- NAD + 3-methylbenzyl alcohol ⇌ H+ + NADH + 3-methylbenzaldehyde in the cytoplasm. Putative aryl-alcohol dehydrogenase AAD3 (EC 1.1.1.-), encoded by AAD3 or AAD4 or AAD10 or AAD14 or AAD15 or YPL088W. KEGG R05347; MetaNetX MNXR94914. added after new annotation (PR #142)
- NAD + 4-isopropylbenzyl alcohol ⇌ H+ + NADH + p-cumic aldehyde in the cytoplasm. Putative aryl-alcohol dehydrogenase AAD3 (EC 1.1.1.-), encoded by AAD3 or AAD4 or AAD10 or AAD14 or AAD15 or YPL088W. added after new annotation (PR #142)
- NAD + 4-methylbenzyl alcohol ⇌ H+ + NADH + 4-methylbenzaldehyde in the cytoplasm. Putative aryl-alcohol dehydrogenase AAD3 (EC 1.1.1.-), encoded by AAD3 or AAD4 or AAD10 or AAD14 or AAD15 or YPL088W. added after new annotation (PR #142)
- NAD + benzyl alcohol ⇌ H+ + NADH + benzaldehyde in the cytoplasm. Benzyl alcohol:NAD+ oxidoreductase (EC 1.1.1.-), encoded by AAD3 or AAD4 or AAD10 or AAD14 or AAD15 or YPL088W. KEGG R01763; MetaNetX MNXR96362. added after new annotation (PR #142)

Subsystem: Methylglyoxal metabolism